45067.5 (emmamglass/PATHGENN): Glycerolipid metabolism
Organism: Legionella lansingensis
5 reactions and 6 genes.
The model file names no subsystems; reactions are grouped by the subsystem or pathway that their identifiers have in BiGG, VMH, KEGG or MetaCyc, so a group may be only a fragment of its pathway.
Gene identifiers with a prefix, such as bxe:Bxe_A0172, appear to be sequence matches in KEGG and can belong to other species.

reaction | equation | compartment | EC | gene rule | PMID
D-Glyceraldehyde:Nad+ Oxidoreductase | D-Glyceraldehyde + H2O + NAD → Glycerate + NADH + 2 H+ | cytosol | 1.2.1.3 | bxe:Bxe_A0172 or llg:44548918_01114 | -
Diacylglycerol Acylhydrolase | 1,2-Diacyl-sn-glycerol + H2O ⇌ Carboxylic acid + Glyceride + H+ | cytosol | 3.1.1.3, 3.1.1.79 | dih:G7047_19670 or pga:PGA1_c24890 | -
Triacylglycerol acylhydrolase | Triglyceride + H2O ⇌ 1,2-Diacyl-sn-glycerol + H+ + Fatty acid | cytosol | 3.1.1.3 | dih:G7047_19670 or pga:PGA1_c24890 | -
ATP:glycerol 3-phosphotransferase | ATP + Glycerol ⇌ ADP + H+ + Glycerol-3-phosphate | cytosol | 2.7.1.30 | llg:44548918_01041 | -
ATP:1,2-diacylglycerol 3-phosphotransferase | ATP + 1,2-Diacyl-sn-glycerol ⇌ ADP + H+ + 1,2-diacyl-sn-glycerol 3-phosphate | cytosol | 2.7.1.107 | rht:NT26_0572 | -

Genes: bxe:Bxe_A0172, llg:44548918_01114, dih:G7047_19670, pga:PGA1_c24890, llg:44548918_01041, rht:NT26_0572